One subsystem of KBase model GCF_000011305.1, a genome-scale metabolic model of Corynebacterium efficiens YS-314: 7 reactions and 6 genes.
The model file names no subsystems; reactions are grouped by the subsystem or pathway that their identifiers have in BiGG, VMH, KEGG or MetaCyc, so a group may be only a fragment of its pathway.

- H2O + Bactoprenyl diphosphate -> Phosphate + 2 H+ + Undecaprenylphosphate in the cytosol. Undecaprenyl-diphosphate phosphohydrolase (EC 3.6.1.27), encoded by CE_RS08170.
- Undecaprenylphosphate + UDPMurAc(oyl-L-Ala-D-gamma-Glu-L-Lys-D-Ala-D-Ala) <-> UMP + MurAc(oyl-L-Ala-D-gamma-Glu-L-Lys-D-Ala-D-Ala)-diphospho- undecaprenol in the cytosol. UDPMurAc(oyl-L-Ala-D-gamma-Glu-L-Lys-D-Ala-D-Ala):undecaprenyl-phosphate phospho-N-acetylmuramoyl-pentapeptide-transferase (EC 2.7.8.13), encoded by CE_RS10205.
- Undecaprenylphosphate + UDP-N-acetylmuramoyl-L-alanyl-D-glutamyl-6-carboxy-L-lysyl-D-alanyl- D-alanine <-> UMP + Undecaprenyl-diphospho-N-acetylmuramoyl-L-alanyl-D-glutamyl-meso-2-6-diaminopimeloyl-D-alanyl-D-alanine in the cytosol. UDP-N-acetylmuramoyl-L-alanyl-gamma-D-glutamyl-meso-2,6-diaminopimeloyl-D-alanyl-D-alanine:undecaprenyl-phosphate phospho-N-acetylmuramoyl-pentapeptide-transferase (EC 2.7.8.13), encoded by CE_RS10205.
- UDP-N-acetylglucosamine + Undecaprenyl-diphospho-N-acetylmuramoyl-L-alanyl-D-glutamyl-meso-2-6-diaminopimeloyl-D-alanyl-D-alanine <-> UDP + Undecaprenyl-diphospho-N-acetylmuramoyl--N-acetylglucosamine-L-ala-D-glu-meso-2-6-diaminopimeloyl-D-ala-D-ala in the cytosol. UDP-N-acetyl-D-glucosamine:undecaprenyl-diphospho-N-acetylmuramoyl-L-alanyl-gamma-D-glutamyl-meso-2,6-diaminopimeloyl-D-alanyl-D-alanine 4-beta-N-acetylglucosaminlytransferase (EC 2.4.1.227), encoded by CE_RS10190.
- ATP + NH3 + Undecaprenyl-diphospho-N-acetylmuramoyl--N-acetylglucosamine-L-ala-D-glu-meso-2-6-diaminopimeloyl-D-ala-D-ala -> ADP + Phosphate + H+ + Undecaprenyl-diphospho-N-acetylmuramoyl-(N-acetylglucosamine)-L-alanyl-D-glutaminyl-meso-2,6-diaminopimeloyl-D-alanyl-D-alanine in the cytosol. Undecaprenyl-diphospho-N-acetylmuramoyl-(N-acetylglucosamine)- (EC 6.3.1.2), encoded by CE_RS10445 and CE_RS10495 and CE_RS10545.
- UDP-N-acetylglucosamine + MurAc(oyl-L-Ala-D-gamma-Glu-L-Lys-D-Ala-D-Ala)-diphospho- undecaprenol <-> UDP + Undecaprenyl-diphospho-N-acetylmuramoyl-(N-acetylglucosamine)-L-alanyl-gamma-D-glutamyl-L-lysyl-D-alanyl-D-alanine in the cytosol. UDP-N-acetyl-D-glucosamine:N-acetyl-alpha-D-muramyl(oyl-L-Ala-gamma-D-Glu-L-Lys-D-Ala-D-Ala)-diphosphoundecaprenol 4-beta-N-acetylglucosaminlytransferase (EC 2.4.1.227), encoded by CE_RS10190.
- ATP + NH3 + Undecaprenyl-diphospho-N-acetylmuramoyl-(N-acetylglucosamine)-L-alanyl-gamma-D-glutamyl-L-lysyl-D-alanyl-D-alanine -> ADP + Phosphate + H+ + Undecaprenyl-diphospho-N-acetylmuramoyl-(N-acetylglucosamine)-L-alanyl-D-isoglutaminyl-L-lysyl-D-alanyl-D-alanine in the cytosol. Undecaprenyl-diphospho-N-acetylmuramoyl-(N-acetylglucosamine)-L-alanyl-gamma-D-glutamyl-L-lysyl-D-alanyl-D-alanine:ammonia ligase (ADP-forming) (EC 6.3.5.-), encoded by CE_RS10545 and CE_RS10495 and CE_RS10445.

Genes: CE_RS10190, CE_RS10205, CE_RS10545, CE_RS10495, CE_RS10445, CE_RS08170

Subsystem: Peptidoglycan biosynthesis